# Citrate cycle (TCA cycle) - Sphingobium sp. MI1205
KEGG pathway spmi00020
Organism: Sphingobium sp. MI1205 (Prokaryotes > Bacteria > Alphaproteobacteria > Sphingobium)
The steps and any description are KEGG's general ones. This genome's genes are matched to them by orthology.
Class: Metabolism > Carbohydrate metabolism

Citrate cycle (TCA cycle, Krebs cycle) (module M00009, complete in this genome):
1. Acetyl-CoA + Oxaloacetate <=> Citrate. Citrate + CoA <=> Acetyl-CoA + H2O + Oxaloacetate (R00351, EC 2.3.3.1). Catalysed by citrate synthase: K663_10690.
2. Citrate <=> Isocitrate. Citrate <=> cis-Aconitate + H2O (R01325, EC 4.2.1.3). Catalysed by aconitate hydratase: K663_06000. Then: Isocitrate <=> cis-Aconitate + H2O (R01900, EC 4.2.1.3). Catalysed by aconitate hydratase: K663_06000. Alternatively: Citrate <=> Isocitrate (R01324, EC 4.2.1.3). Catalysed by aconitate hydratase: K663_06000.
3. Isocitrate => 2-Oxoglutarate. Isocitrate + NADP+ <=> Oxalosuccinate + NADPH + H+ (R01899, EC 1.1.1.42). Catalysed by isocitrate dehydrogenase: K663_05390. Then: Oxalosuccinate <=> 2-Oxoglutarate + CO2 (R00268, EC 1.1.1.42). Catalysed by isocitrate dehydrogenase: K663_05390. Alternatively: Isocitrate + NADP+ <=> 2-Oxoglutarate + CO2 + NADPH + H+ (R00267, EC 1.1.1.42). Catalysed by isocitrate dehydrogenase: K663_05390.
4. 2-Oxoglutarate + Enzyme N6-(lipoyl)lysine => [Dihydrolipoyllysine-residue succinyltransferase] S-succinyldihydrolipoyllysine. 2-Oxoglutarate + Thiamin diphosphate <=> 3-Carboxy-1-hydroxypropyl-ThPP + CO2 (R00621, EC 1.2.4.2). Catalysed by 2-oxoglutarate dehydrogenase E1 component: sucA (K663_05340). Then: 3-Carboxy-1-hydroxypropyl-ThPP + Enzyme N6-(lipoyl)lysine <=> [Dihydrolipoyllysine-residue succinyltransferase] S-succinyldihydrolipoyllysine + Thiamin diphosphate (R03316, EC 1.2.4.2). Catalysed by 2-oxoglutarate dehydrogenase E1 component: sucA. Alternatively: 2-Oxoglutarate + Enzyme N6-(lipoyl)lysine <=> [Dihydrolipoyllysine-residue succinyltransferase] S-succinyldihydrolipoyllysine + CO2 (R01700, EC 1.2.4.2). Catalysed by 2-oxoglutarate dehydrogenase E1 component: sucA.
5. [Dihydrolipoyllysine-residue succinyltransferase] S-succinyldihydrolipoyllysine <=> Succinyl-CoA + Enzyme N6-(dihydrolipoyl)lysine. Succinyl-CoA + Enzyme N6-(dihydrolipoyl)lysine <=> CoA + [Dihydrolipoyllysine-residue succinyltransferase] S-succinyldihydrolipoyllysine (R02570, EC 2.3.1.61). Catalysed by 2-oxoglutarate dehydrogenase E2 component (dihydrolipoamide succinyltransferase): K663_05345.
6. Enzyme N6-(dihydrolipoyl)lysine <=> Enzyme N6-(lipoyl)lysine. Enzyme N6-(dihydrolipoyl)lysine + NAD+ <=> Enzyme N6-(lipoyl)lysine + NADH + H+ (R07618, EC 1.8.1.4). Catalysed by dihydrolipoyl dehydrogenase: K663_09825, K663_05350.
7. Succinyl-CoA <=> Succinate. ATP + Succinate + CoA <=> ADP + Orthophosphate + Succinyl-CoA (R00405, EC 6.2.1.5). Catalysed by succinyl-CoA synthetase alpha subunit: K663_05335; succinyl-CoA synthetase beta subunit: sucC (K663_11500).
8. Succinate <=> Fumarate. Quinone + Succinate <=> Hydroquinone + Fumarate (R02164, EC 1.3.5.1). Catalysed by succinate dehydrogenase flavoprotein subunit: sdhA (K663_13265); succinate dehydrogenase iron-sulfur subunit: sdhB (K663_05315); succinate dehydrogenase cytochrome b subunit: K663_13275; succinate dehydrogenase membrane anchor subunit: K663_13270.
9. Fumarate <=> (S)-Malate. (S)-Malate <=> Fumarate + H2O (R01082, EC 4.2.1.2). Catalysed by fumarate hydratase, class I: K663_02625; fumarate hydratase, class II: fumC (K663_10090).
10. (S)-Malate <=> Oxaloacetate. (S)-Malate + NAD+ <=> Oxaloacetate + NADH + H+ (R00342, EC 1.1.1.37). Catalysed by malate dehydrogenase: K663_05330.

Pyruvate oxidation, pyruvate => acetyl-CoA (module M00307, complete in this genome):
1. Pyruvate + Thiamin diphosphate => 2-(alpha-Hydroxyethyl)thiamine diphosphate. Pyruvate + Thiamin diphosphate <=> 2-(alpha-Hydroxyethyl)thiamine diphosphate + CO2 (R00014, EC 1.2.4.1). Catalysed by pyruvate dehydrogenase E1 component subunit alpha: K663_06925; pyruvate dehydrogenase E1 component subunit beta: K663_06930; pyruvate dehydrogenase E1 component: K663_16080.
2. 2-(alpha-Hydroxyethyl)thiamine diphosphate + Enzyme N6-(lipoyl)lysine <=> [Dihydrolipoyllysine-residue acetyltransferase] S-acetyldihydrolipoyllysine + Thiamin diphosphate (R03270, EC 1.2.4.1). Catalysed by pyruvate dehydrogenase E1 component subunit alpha: K663_06925; pyruvate dehydrogenase E1 component subunit beta: K663_06930; pyruvate dehydrogenase E1 component: K663_16080.
3. [Dihydrolipoyllysine-residue acetyltransferase] S-acetyldihydrolipoyllysine <=> Acetyl-CoA + Enzyme N6-(dihydrolipoyl)lysine. Acetyl-CoA + Enzyme N6-(dihydrolipoyl)lysine <=> CoA + [Dihydrolipoyllysine-residue acetyltransferase] S-acetyldihydrolipoyllysine (R02569, EC 2.3.1.12). Catalysed by pyruvate dehydrogenase E2 component (dihydrolipoyllysine-residue acetyltransferase): K663_09835, K663_16085.
* Alternative to steps 1-3: Pyruvate => Acetyl-CoA. Pyruvate + CoA + NAD+ <=> Acetyl-CoA + CO2 + NADH + H+ (R00209, EC 1.2.1.104). Catalysed by pyruvate dehydrogenase E1 component subunit alpha: K663_06925; pyruvate dehydrogenase E1 component subunit beta: K663_06930; pyruvate dehydrogenase E1 component: K663_16080; dihydrolipoyl dehydrogenase: K663_09825, K663_05350; pyruvate dehydrogenase E2 component (dihydrolipoyllysine-residue acetyltransferase): K663_09835, K663_16085.
4. Enzyme N6-(dihydrolipoyl)lysine <=> Enzyme N6-(lipoyl)lysine. Reaction R07618 (K663_09825, K663_05350), as in step 6 of module M00009.

Further reactions:
* Oxaloacetate => Phosphoenolpyruvate. ATP + Oxaloacetate <=> ADP + Phosphoenolpyruvate + CO2 (R00341, EC 4.1.1.49). Catalysed by phosphoenolpyruvate carboxykinase (ATP): K663_08610, K663_04075.

Modules complete in this genome:
* Citrate cycle, first carbon oxidation, oxaloacetate => 2-oxoglutarate (M00010)
* Citrate cycle, second carbon oxidation, 2-oxoglutarate => oxaloacetate (M00011)
* Gluconeogenesis, oxaloacetate => fructose-6P (M00003)
* Citrate cycle (TCA cycle, Krebs cycle) (M00009)
* Pyruvate oxidation, pyruvate => acetyl-CoA (M00307)
